One subsystem of AGORA2 Streptococcus pneumoniae GA13455, a genome-scale metabolic model of Streptococcus pneumoniae GA13455, version 2.01: 8 reactions and 7 genes.

1. 4-hydroxy-tetrahydrodipicolinate synthase
   L-Aspartate 4-semialdehyde + Pyruvate ⇌ 4-hydroxy-tetrahydrodipicolinate + H2O + H+  (cytosol)
   Genes: 760771.3.1114.peg

2. 4-hydroxy-tetrahydrodipicolinate reductase
   4-hydroxy-tetrahydrodipicolinate + H+ + NADH ⇌ H2O + NAD+ + 2,3,4,5-Tetrahydrodipicolinate  (cytosol)
   Genes: 760771.3.1462.peg

3. L,L-diaminopimelate aminotransferase (irreversible)
   L-glutamate + H2O + H+ + 2,3,4,5-Tetrahydrodipicolinate → LL-2,6-Diaminoheptanedioate + 2-Oxoglutarate  (cytosol)
   Genes: 760771.3.2017.peg

4. Acetyl-L,L-diaminopimelate aminotransferase, EC 2.6.1.-
   2-Oxoglutarate + N6-Acetyl-LL-2,6-diaminoheptanedioate ⇌ N Acetyl L 2 amino 6 oxopimelate + L-glutamate  (cytosol)
   Genes: 760771.3.2016.peg
   MetaNetX MNXR36038

5. 2,3,4,5-Tetrahydrodipicolinate conversion to L-2-Amino-6-oxopimelate (spontaneous)
   H2O + H+ + 2,3,4,5-Tetrahydrodipicolinate → L-2-Amino-6-oxopimelate  (cytosol)

6. N-acetyl-L,L-diaminopimelate deacetylase irreversible
   H2O + N6-Acetyl-LL-2,6-diaminoheptanedioate → LL-2,6-Diaminoheptanedioate + Acetate  (cytosol)
   Genes: SPAR30_RS13040

7. diaminopimelate decarboxylase, EC 4.1.1.20
   meso-2,6-Diaminoheptanedioate + H+ → CO2 + L-lysine  (cytosol)
   Genes: SPAR30_RS12305
   MetaNetX MNXR1430

8. lysine decarboxylase, EC 4.1.1.18
   H+ + L-lysine → 1,5-Diaminopentane + CO2  (cytosol)
   Genes: SPAR30_RS07425
   MetaNetX MNXR3346

Genes: 760771.3.2017.peg, 760771.3.1462.peg, 760771.3.1114.peg, 760771.3.2016.peg, SPAR30_RS13040, SPAR30_RS12305, SPAR30_RS07425

Subsystem: Lysine metabolism